KBase model GCF_000550765.1: Fatty acid biosynthesis
Organism: Komagataeibacter xylinus E25
36 reactions and 21 genes.
The model file names no subsystems; reactions are grouped by the subsystem or pathway that their identifiers have in BiGG, VMH, KEGG or MetaCyc, so a group may be only a fragment of its pathway.

1. Butyryl-[acyl-carrier protein]:malonyl-CoA C-acyltransferase(decarboxylating, oxoacyl- and enoyl-reducing and thioester-hydrolysing), EC 1.3.1.10
   NADPH + 2 H+ + But-2-enoyl-[acyl-carrier protein] -> NADP + Butyryl-ACP  (cytosol)
   Genes: H845_RS11695 and H845_RS03855 and H845_RS08555
   KEGG R04430

2. butyryl-[acyl-carrier protein]:malonyl-[acyl-carrier-protein] C-acyltransferase (decarboxylating), EC 2.3.1.179, 2.3.1.180, 2.3.1.41
   Butyryl-ACP + Malonyl-acyl-carrierprotein- -> CO2 + 3-Oxohexanoyl-[acp] + ACP  (cytosol)
   Genes: H845_RS04415 and H845_RS10065
   KEGG R04952

3. (3R)-3-Hydroxyhexanoyl-[acyl-carrier-protein]:NADP+ oxidoreductase, EC 1.1.1.100, 2.3.1.85, 2.3.1.86
   NADP + D-3-Hydroxyhexanoyl-[acp] <-> NADPH + 3-Oxohexanoyl-[acp]  (cytosol)
   Genes: H845_RS04405 and H845_RS06555 and H845_RS11685 and H845_RS03830 and H845_RS00845 and H845_RS06010 and H845_RS17135 and H845_RS05485
   KEGG R04953

4. [Acyl-carrier-protein] acetyltransferase
   CoA + H+ + hexadecanoyl-acp <-> Palmitoyl-CoA + ACP  (cytosol)
   Genes: H845_RS04400

5. Malonyl-CoA:[acyl-carrier-protein] S-malonyltransferase, EC 2.3.1.39, 2.3.1.85, 2.3.1.86
   H+ + Malonyl-CoA + ACP <-> CoA + Malonyl-acyl-carrierprotein-  (cytosol)
   Genes: H845_RS04400
   KEGG R01626

6. hexanoyl-[acyl-carrier protein]:malonyl-[acyl-carrier-protein] C-acyltransferase (decarboxylating), EC 2.3.1.179, 2.3.1.180, 2.3.1.41
   H+ + Hexanoyl-ACP + Malonyl-acyl-carrierprotein- -> CO2 + 3-oxooctanoyl-acp + ACP  (cytosol)
   Genes: H845_RS04415 and H845_RS10065
   KEGG R04957

7. (3R)-3-Hydroxyoctanoyl-[acyl-carrier-protein]:NADP+ oxidoreductase, EC 1.1.1.100, 2.3.1.85, 2.3.1.86
   NADP + (R)-3-Hydroxyoctanoyl-[acyl-carrier protein] <-> NADPH + H+ + 3-oxooctanoyl-acp  (cytosol)
   Genes: H845_RS04405 and H845_RS06555 and H845_RS11685 and H845_RS03830 and H845_RS00845 and H845_RS06010 and H845_RS17135 and H845_RS05485
   KEGG R04536

8. acetyl-CoA:[acyl-carrier-protein] S-acetyltransferase, EC 2.3.1.179, 2.3.1.180, 2.3.1.38
   Acetyl-CoA + ACP <-> CoA + Acetyl-ACP  (cytosol)
   Genes: H845_RS04415 and H845_RS10065
   KEGG R01624

9. Acyl-[acyl-carrier-protein]:malonyl-[acyl-carrier-protein] C-acyltransferase (decarboxylating), EC 2.3.1.179, 2.3.1.180, 2.3.1.41
   Malonyl-acyl-carrierprotein- + Acetyl-ACP -> CO2 + Acetoacetyl-ACP + ACP  (cytosol)
   Genes: H845_RS04415 and H845_RS10065
   KEGG R04355

10. (3R)-3-Hydroxybutanoyl-[acyl-carrier protein]:NADP+ oxidoreductase, EC 1.1.1.100, 2.3.1.85, 2.3.1.86
   NADP + (R)-3-Hydroxybutanoyl-[acyl-carrier protein] <-> NADPH + Acetoacetyl-ACP  (cytosol)
   Genes: H845_RS04405 and H845_RS06555 and H845_RS11685 and H845_RS03830 and H845_RS00845 and H845_RS06010 and H845_RS17135 and H845_RS05485
   KEGG R04533

11. fatty-acyl-ACP synthase (n-C14:0ACP), mitochondrial
   H2O + 2 NADP + CO2 + Myristoyl-ACP + ACP -> 2 NADPH + 2 H+ + Dodecanoyl-ACP + Malonyl-acyl-carrierprotein-  (cytosol)

12. dodecanoyl-[acyl-carrier-protein]:malonyl-[acyl-carrier-protein] C-acyltransferase (decarboxylating), EC 2.3.1.179, 2.3.1.180, 2.3.1.41
   Dodecanoyl-ACP + Malonyl-acyl-carrierprotein- -> CO2 + 3-oxotetradecanoyl-acp + ACP  (cytosol)
   Genes: H845_RS04415 and H845_RS10065
   KEGG R04726

13. (3R)-3-Hydroxytetradecanoyl-[acyl-carrier-protein]:NADP+ oxidoreductase, EC 1.1.1.100, 2.3.1.85, 2.3.1.86
   NADP + HMA <-> NADPH + 3-oxotetradecanoyl-acp  (cytosol)
   Genes: H845_RS04405 and H845_RS06555 and H845_RS11685 and H845_RS03830 and H845_RS00845 and H845_RS06010 and H845_RS17135 and H845_RS05485
   KEGG R04566

14. Decanoyl-[acyl-carrier protein]:malonyl-[acyl-carrier-protein] C-acyltransferase (decarboxylating), EC 2.3.1.179, 2.3.1.180, 2.3.1.41
   Decanoyl-ACP + Malonyl-acyl-carrierprotein- -> CO2 + 3-oxododecanoyl-acp + ACP  (cytosol)
   Genes: H845_RS04415 and H845_RS10065
   KEGG R04963

15. (3R)-3-Hydroxydodecanoyl-[acyl-carrier-protein]:NADP+ oxidoreductase, EC 1.1.1.100, 2.3.1.85, 2.3.1.86
   NADP + D-3-Hydroxydodecanoyl-[acp] <-> NADPH + 3-oxododecanoyl-acp  (cytosol)
   Genes: H845_RS04405 and H845_RS06555 and H845_RS11685 and H845_RS03830 and H845_RS00845 and H845_RS06010 and H845_RS17135 and H845_RS05485
   KEGG R04964

16. Tetradecanoyl-[acyl-carrier protein]:malonyl-[acyl-carrier-protein] C-acyltransferase (decarboxylating), EC 2.3.1.179, 2.3.1.180, 2.3.1.41
   Myristoyl-ACP + Malonyl-acyl-carrierprotein- -> CO2 + 3-oxohexadecanoyl-acp + ACP  (cytosol)
   Genes: H845_RS04415 and H845_RS10065
   KEGG R04968

17. (3R)-3-Hydroxypalmitoyl-[acyl-carrier-protein]:NADP+ oxidoreductase, EC 1.1.1.100, 2.3.1.85, 2.3.1.86
   NADP + R-3-hydroxypalmitoyl-acyl-carrierprotein- <-> NADPH + 3-oxohexadecanoyl-acp  (cytosol)
   Genes: H845_RS04405 and H845_RS06555 and H845_RS11685 and H845_RS03830 and H845_RS00845 and H845_RS06010 and H845_RS17135 and H845_RS05485
   KEGG R04543

18. Octanoyl-[acyl-carrier protein]:malonyl-[acyl-carrier-protein] C-acyltransferase (decarboxylating), EC 2.3.1.179, 2.3.1.180, 2.3.1.41
   Octanoyl-ACP + Malonyl-acyl-carrierprotein- -> CO2 + 3-oxodecanoyl-acp + ACP  (cytosol)
   Genes: H845_RS04415 and H845_RS10065
   KEGG R04960

19. (3R)-3-Hydroxydecanoyl-[acyl-carrier-protein]:NADP+ oxidoreductase, EC 1.1.1.100, 2.3.1.85, 2.3.1.86
   NADP + (R)-3-Hydroxydecanoyl-[acyl-carrier protein] <-> NADPH + H+ + 3-oxodecanoyl-acp  (cytosol)
   Genes: H845_RS04405 and H845_RS06555 and H845_RS11685 and H845_RS03830 and H845_RS00845 and H845_RS06010 and H845_RS17135 and H845_RS05485
   KEGG R04534

20. biotin-carboxyl-carrier-protein:carbon-dioxide ligase (ADP-forming), EC 6.3.4.14
   ATP + H2CO3 + Holo-[carboxylase] <-> ADP + Phosphate + H+ + Carboxybiotin-carboxyl-carrier protein  (cytosol)
   Genes: H845_RS06930 and H845_RS14890 and H845_RS06925 and H845_RS14895
   KEGG R04385

21. Dodecanoyl-[acyl-carrier protein]:malonyl-CoA C-acyltransferase(decarboxylating, oxoacyl- and enoyl-reducing), EC 1.3.1.9, 2.3.1.86
   NADH + 2 H+ + (2E)-Dodecenoyl-[acp] -> NAD + Dodecanoyl-ACP  (cytosol)
   Genes: H845_RS08375 and H845_RS06305
   KEGG R04724

22. Tetradecanoyl-[acyl-carrier protein]:malonyl-CoA C-acyltransferase(decarboxylating, oxoacyl- and enoyl-reducing and thioester-hydrolysing), EC 1.3.1.10, 2.3.1.85
   NADPH + 2 H+ + (2E)-Tetradecenoyl-[acp] -> NADP + Myristoyl-ACP  (cytosol)
   Genes: H845_RS11695 and H845_RS03855 and H845_RS08555
   KEGG R04967

23. Decanoyl-[acyl-carrier protein]:malonyl-CoA C-acyltransferase(decarboxylating, oxoacyl- and enoyl-reducing), EC 1.3.1.9, 2.3.1.86
   NADH + 2 H+ + (2E)-Decenoyl-[acp] -> NAD + Decanoyl-ACP  (cytosol)
   Genes: H845_RS08375 and H845_RS06305
   KEGG R04961

24. Decanoyl-[acyl-carrier protein]:malonyl-CoA C-acyltransferase(decarboxylating, oxoacyl- and enoyl-reducing and thioester-hydrolysing), EC 1.3.1.10, 2.3.1.85
   NADPH + 2 H+ + (2E)-Decenoyl-[acp] -> NADP + Decanoyl-ACP  (cytosol)
   Genes: H845_RS11695 and H845_RS03855 and H845_RS08555
   KEGG R04962

25. Butyryl-[acyl-carrier protein]:malonyl-CoA C-acyltransferase(decarboxylating, oxoacyl- and enoyl-reducing), EC 1.3.1.9, 2.3.1.86
   NADH + 2 H+ + But-2-enoyl-[acyl-carrier protein] -> NAD + Butyryl-ACP  (cytosol)
   Genes: H845_RS08375 and H845_RS06305
   KEGG R04429

26. rxn07579, EC 1.3.1.-, 1.3.1.9
   NADH + H+ + (2E)-Octadecenoyl-[acp] <-> NAD + Stearoyl-[acyl-carrier protein]  (cytosol)
   Genes: H845_RS08375 and H845_RS06305
   KEGG R07765

27. fatty-acid--CoA ligase (hexadecenoate), peroxisomal
   ATP + CoA + hexadecenoate -> PPi + AMP + Hexadecenoyl-CoA  (cytosol)
   Genes: H845_RS04485

28. Hexanoyl-[acyl-carrier protein]:oxoacyl- and enoyl-reducing and thioester-hydrolysing), EC 1.3.1.10, 1.3.1.39, 2.3.1.85
   NADPH + H+ + (2E)-Hexenoyl-[acp] -> NADP + Hexanoyl-ACP  (cytosol)
   Genes: H845_RS11695 and H845_RS03855 and H845_RS08555
   KEGG R04956

29. Octanoyl-[acyl-carrier protein]:malonyl-CoA C-acyltransferase(decarboxylating, oxoacyl- and enoyl-reducing), EC 1.3.1.9, 2.3.1.86
   NADH + H+ + (2E)-Octenoyl-[acp] -> NAD + Octanoyl-ACP  (cytosol)
   Genes: H845_RS08375 and H845_RS06305
   KEGG R04958

30. Palmitate:CoA ligase (AMP-forming), EC 6.2.1.3
   ATP + CoA + Palmitate -> PPi + AMP + H+ + Palmitoyl-CoA  (cytosol)
   Genes: H845_RS04485
   KEGG R01280

31. Hexadecanoyl-[acyl-carrier protein:malonyl-CoA C-acyltransferase(decarboxylating, oxoacyl- and enoyl-reducing and thioester-hydrolysing), EC 1.3.1.10, 2.3.1.85
   NADPH + H+ + (2E)-Hexadecenoyl-[acp] -> NADP + hexadecanoyl-acp  (cytosol)
   Genes: H845_RS11695 and H845_RS03855 and H845_RS08555
   KEGG R04970

32. Dodecanoyl-[acyl-carrier protein]: malonyl-CoA C-acyltransferase(decarboxylating, oxoacyl- and enoyl-reducing and thioester-hydrolysing), EC 1.3.1.10, 1.3.1.39, 2.3.1.85
   NADPH + 2 H+ + (2E)-Dodecenoyl-[acp] -> NADP + Dodecanoyl-ACP  (cytosol)
   Genes: H845_RS11695 and H845_RS03855 and H845_RS08555
   KEGG R04725

33. Hexadecanoyl-[acyl-carrier protein]:malonyl-CoA C-acyltransferase(decarboxylating, oxoacyl- and enoyl-reducing), EC 1.3.1.9, 2.3.1.86
   NADH + H+ + (2E)-Hexadecenoyl-[acp] -> NAD + hexadecanoyl-acp  (cytosol)
   Genes: H845_RS08375 and H845_RS06305
   KEGG R04969

34. Tetradecanoyl-[acyl-carrier protein]:malonyl-CoA C-acyltransferase(decarboxylating, oxoacyl- and enoyl-reducing), EC 1.3.1.9, 2.3.1.86
   NADH + 2 H+ + (2E)-Tetradecenoyl-[acp] -> NAD + Myristoyl-ACP  (cytosol)
   Genes: H845_RS08375 and H845_RS06305
   KEGG R04966

35. Octanoyl-[acyl-carrier protein]:malonyl-CoA C-acyltransferase(decarboxylating, oxoacyl- and enoyl-reducing and thioester-hydrolysing), EC 1.3.1.10, 1.3.1.39, 2.3.1.85
   NADPH + H+ + (2E)-Octenoyl-[acp] -> NADP + Octanoyl-ACP  (cytosol)
   Genes: H845_RS11695 and H845_RS03855 and H845_RS08555
   KEGG R04959

36. Hexanoyl-[acyl-carrier protein]:malonyl-CoA C-acyltransferase(decarboxylating, oxoacyl- and enoyl-reducing), EC 1.3.1.9, 2.3.1.86
   NADH + H+ + (2E)-Hexenoyl-[acp] -> NAD + Hexanoyl-ACP  (cytosol)
   Genes: H845_RS08375 and H845_RS06305
   KEGG R04955